wProt1 (hongzhonglu/digital_cell_course): Glyoxylate and dicarboxylate metabolism
Organism: Saccharomyces cerevisiae S288C
46 reactions and 30 genes.
The model file names no subsystems; reactions are grouped by the subsystem or pathway that their identifiers have in BiGG, VMH, KEGG or MetaCyc, so a group may be only a fragment of its pathway.

1. catalase (No1) (r_0255No1)
   2 hydrogen peroxide + 3.26797e-10 prot_P06115 => 2 H2O + oxygen  (cytoplasm)
   Genes: CTT1 [YGR088W]

2. catalase (No1) (r_0256No1)
   2 hydrogen peroxide [peroxisome] + 3.26797e-10 prot_P15202 [cytoplasm] => 2 H2O [peroxisome] + oxygen [peroxisome]
   Genes: CTA1 [YDR256C]

3. glutamine synthetase (No1) (r_0476No1)
   ammonium + ATP + L-glutamate + 5.27093e-06 prot_P32288 => ADP + H+ + L-glutamine + phosphate  (cytoplasm)
   Genes: GLN1 [YPR035W]

4. malate synthase (No1) (r_0717No1)
   acetyl-CoA [peroxisome] + glyoxylate [peroxisome] + H2O [peroxisome] + 1.44676e-05 prot_P30952 [cytoplasm] => (S)-malate [peroxisome] + CoA [peroxisome] + H+ [peroxisome]
   Genes: MLS1 [YNL117W]

5. malate dehydrogenase, peroxisomal (No1) (r_0715No1)
   (S)-malate [peroxisome] + NAD [peroxisome] + 1.54321e-05 prot_P32419 [cytoplasm] => H+ [peroxisome] + NADH [peroxisome] + oxaloacetate [peroxisome]
   Genes: MDH3 [YDL078C]

6. citrate synthase, peroxisomal (No1) (r_0301No1)
   acetyl-CoA [peroxisome] + H2O [peroxisome] + oxaloacetate [peroxisome] + 2.48016e-05 prot_P08679 [cytoplasm] => citrate [peroxisome] + CoA [peroxisome] + H+ [peroxisome]
   Genes: CIT2 [YCR005C]

7. malate dehydrogenase, peroxisomal (reversible) (No1) (r_0715_REVNo1)
   H+ [peroxisome] + NADH [peroxisome] + oxaloacetate [peroxisome] + 3.24128e-08 prot_P32419 [cytoplasm] => (S)-malate [peroxisome] + NAD [peroxisome]
   Genes: MDH3 [YDL078C]

8. methylisocitrate lyase (No1) (r_0734No1)
   (2S,3R)-3-hydroxybutane-1,2,3-tricarboxylic acid [mitochondrion] + 2.10438e-05 prot_Q12031 [cytoplasm] => pyruvate [mitochondrion] + succinate [mitochondrion]
   Genes: ICL2 [YPR006C]

9. pyruvate dehydrogenase (No1) (r_0961No1)
   CoA [mitochondrion] + NAD [mitochondrion] + pyruvate [mitochondrion] + 3.97393e-06 prot_P09624 [cytoplasm] + 3.97393e-06 prot_P32473 [cytoplasm] + 3.97393e-06 prot_P16387 [cytoplasm] + 3.97393e-06 prot_P16451 [cytoplasm] + 3.97393e-06 prot_P12695 [cytoplasm] => acetyl-CoA [mitochondrion] + CO2 [mitochondrion] + NADH [mitochondrion]
   Genes: PDB1 [YBR221C] and PDA1 [YER178W] and LPD1 [YFL018C] and PDX1 [YGR193C] and LAT1 [YNL071W]

10. acetyl-CoA C-acetyltransferase (No1) (r_0104No1)
   2 acetyl-CoA [mitochondrion] + 3.08642e-07 prot_P41338 [cytoplasm] => acetoacetyl-CoA [mitochondrion] + CoA [mitochondrion]
   Genes: ERG10 [YPL028W]

11. acetyl-CoA C-acetyltransferase (reversible) (No1) (r_0104_REVNo1)
   acetoacetyl-CoA [mitochondrion] + CoA [mitochondrion] + 5.55556e-11 prot_P41338 [cytoplasm] => 2 acetyl-CoA [mitochondrion]
   Genes: ERG10 [YPL028W]

12. citrate synthase (arm) (arm_r_0300)
   acetyl-CoA + H2O + oxaloacetate => pmet_r_0300  (mitochondrion)
   Genes: CIT1 [YNR001C] or CIT3 [YPR001W]

13. N-formyl-L-kynurenine amidohydrolase (No1) (r_0762No1)
   H2O + N-formyl-L-kynurenine + 1.72533e-06 prot_Q04066 => formate + H+ + L-kynurenine  (cytoplasm)
   Genes: BNA7 [YDR428C]

14. formate dehydrogenase (No1) (r_0445No1)
   formate + NAD + 8.96057e-06 prot_Q08911 => CO2 + NADH  (cytoplasm)
   Genes: FDH1 [YOR388C]

15. oxoglutarate dehydrogenase (lipoamide) (No1) (r_0832No1)
   2-oxoglutarate [mitochondrion] + H+ [mitochondrion] + lipoamide [mitochondrion] + 9.99201e-06 prot_P09624 [cytoplasm] + 9.99201e-06 prot_P19262 [cytoplasm] + 9.99201e-06 prot_P20967 [cytoplasm] => CO2 [mitochondrion] + S(8)-succinyldihydrolipoamide [mitochondrion]
   Genes: KGD1 [YIL125W] and KGD2 [YDR148C] and LPD1 [YFL018C]

16. oxoglutarate dehydrogenase (dihydrolipoamide S-succinyltransferase) (No1) (r_0831No1)
   CoA [mitochondrion] + S(8)-succinyldihydrolipoamide [mitochondrion] + 9.99201e-06 prot_P09624 [cytoplasm] + 9.99201e-06 prot_P19262 [cytoplasm] + 9.99201e-06 prot_P20967 [cytoplasm] => dihydrolipoamide [mitochondrion] + succinyl-CoA [mitochondrion]
   Genes: KGD1 [YIL125W] and KGD2 [YDR148C] and LPD1 [YFL018C]

17. glycine-cleavage complex (lipoamide) (arm) (arm_r_0505)
   dihydrolipoamide + NAD => pmet_r_0505  (mitochondrion)
   Genes: (GCV3 [YAL044C] and GCV1 [YDR019C] and LPD1 [YFL018C] and GCV2 [YMR189W]) or (KGD2 [YDR148C] and LPD1 [YFL018C] and KGD1 [YIL125W])

18. tetrahydrofolate aminomethyltransferase (No1) (r_1030No1)
   5,10-methenyl-THF [mitochondrion] + H2O [mitochondrion] + 1.6898e-07 prot_P39726 [cytoplasm] + 1.6898e-07 prot_P48015 [cytoplasm] + 1.6898e-07 prot_P09624 [cytoplasm] + 1.6898e-07 prot_P49095 [cytoplasm] => 5-formyltetrahydrofolic acid [mitochondrion] + H+ [mitochondrion]
   Genes: GCV3 [YAL044C] and GCV1 [YDR019C] and LPD1 [YFL018C] and GCV2 [YMR189W]

19. 2-methylcitrate synthase (No1) (r_0028No1)
   H2O [mitochondrion] + oxaloacetate [mitochondrion] + propionyl-CoA [mitochondrion] + 1.96587e-06 prot_P43635 [cytoplasm] => 2-methylcitrate [mitochondrion] + CoA [mitochondrion] + H+ [mitochondrion]
   Genes: CIT3 [YPR001W]

20. acetyl-CoA C-acetyltransferase (No1) (r_0103No1)
   2 acetyl-CoA + 3.08642e-07 prot_P41338 => acetoacetyl-CoA + CoA  (cytoplasm)
   Genes: ERG10 [YPL028W]

21. acetyl-CoA C-acetyltransferase (reversible) (No1) (r_0103_REVNo1)
   acetoacetyl-CoA + CoA + 5.55556e-11 prot_P41338 => 2 acetyl-CoA  (cytoplasm)
   Genes: ERG10 [YPL028W]

22. malate synthase (arm) (arm_r_0716)
   acetyl-CoA + glyoxylate + H2O => pmet_r_0716  (cytoplasm)
   Genes: DAL7 [YIR031C] or MLS1 [YNL117W]

23. alanine glyoxylate aminotransferase (No1) (r_0156No1)
   glyoxylate + L-alanine + 2.12044e-06 prot_P43567 => L-glycine + pyruvate  (cytoplasm)
   Genes: AGX1 [YFL030W]

24. glycine hydroxymethyltransferase (reversible) (No1) (r_0502_REVNo1)
   5,10-methylenetetrahydrofolate + H2O + L-glycine + 1.75809e-05 prot_P37291 => L-serine + THF  (cytoplasm)
   Genes: SHM2 [YLR058C]

25. glycine hydroxymethyltransferase (No1) (r_0502No1)
   L-serine + THF + 1.85185e-05 prot_P37291 => 5,10-methylenetetrahydrofolate + H2O + L-glycine  (cytoplasm)
   Genes: SHM2 [YLR058C]

26. cis-aconitate(3-) to isocitrate (No1) (r_0280No1)
   cis-aconitate [mitochondrion] + H2O [mitochondrion] + 1.93844e-06 prot_P19414 [cytoplasm] => isocitrate [mitochondrion]
   Genes: ACO1 [YLR304C]

27. cis-aconitate(3-) to isocitrate (reversible) (No1) (r_0280_REVNo1)
   isocitrate [mitochondrion] + 1.93844e-06 prot_P19414 [cytoplasm] => cis-aconitate [mitochondrion] + H2O [mitochondrion]
   Genes: ACO1 [YLR304C]

28. citrate to cis-aconitate(3-) (reversible) (No1) (r_0302_REVNo1)
   cis-aconitate [mitochondrion] + H2O [mitochondrion] + 1.93844e-06 prot_P19414 [cytoplasm] => citrate [mitochondrion]
   Genes: ACO1 [YLR304C]

29. citrate to cis-aconitate(3-) (No1) (r_0302No1)
   citrate [mitochondrion] + 1.93844e-06 prot_P19414 [cytoplasm] => cis-aconitate [mitochondrion] + H2O [mitochondrion]
   Genes: ACO1 [YLR304C]

30. citrate to cis-aconitate(3-), cytoplasmic (No1) (r_0303No1)
   citrate + 1.93844e-06 prot_P19414 => cis-aconitate + H2O  (cytoplasm)
   Genes: ACO1 [YLR304C]

31. cis-aconitate(3-) to isocitrate (No1) (r_2305No1)
   cis-aconitate + H2O + 1.93844e-06 prot_P19414 => isocitrate  (cytoplasm)
   Genes: ACO1 [YLR304C]

32. isocitrate lyase (No1) (r_0662No1)
   isocitrate + 2.10438e-05 prot_P28240 => glyoxylate + succinate  (cytoplasm)
   Genes: ICL1 [YER065C]

33. cis-aconitate(3-) to isocitrate (reversible) (No1) (r_2305_REVNo1)
   isocitrate + 1.93844e-06 prot_P19414 => cis-aconitate + H2O  (cytoplasm)
   Genes: ACO1 [YLR304C]

34. citrate to cis-aconitate(3-), cytoplasmic (reversible) (No1) (r_0303_REVNo1)
   cis-aconitate + H2O + 1.93844e-06 prot_P19414 => citrate  (cytoplasm)
   Genes: ACO1 [YLR304C]

35. glycine cleavage system (No1) (r_0501No1)
   L-glycine [mitochondrion] + NAD [mitochondrion] + THF [mitochondrion] + 1.6898e-07 prot_P39726 [cytoplasm] + 1.6898e-07 prot_P48015 [cytoplasm] + 1.6898e-07 prot_P09624 [cytoplasm] + 1.6898e-07 prot_P49095 [cytoplasm] => 5,10-methylenetetrahydrofolate [mitochondrion] + ammonium [mitochondrion] + CO2 [mitochondrion] + NADH [mitochondrion]
   Genes: GCV3 [YAL044C] and GCV1 [YDR019C] and LPD1 [YFL018C] and GCV2 [YMR189W]

36. glycine hydroxymethyltransferase (reversible) (No1) (r_0503_REVNo1)
   5,10-methylenetetrahydrofolate [mitochondrion] + H2O [mitochondrion] + L-glycine [mitochondrion] + 1.75809e-05 prot_P37292 [cytoplasm] => L-serine [mitochondrion] + THF [mitochondrion]
   Genes: SHM1 [YBR263W]

37. glycine hydroxymethyltransferase (No1) (r_0503No1)
   L-serine [mitochondrion] + THF [mitochondrion] + 1.85185e-05 prot_P37292 [cytoplasm] => 5,10-methylenetetrahydrofolate [mitochondrion] + H2O [mitochondrion] + L-glycine [mitochondrion]
   Genes: SHM1 [YBR263W]

38. glycine-cleavage complex (lipoamide) (No1) (r_0504No1)
   H+ [mitochondrion] + L-glycine [mitochondrion] + lipoamide [mitochondrion] + 4.28009e-07 prot_P39726 [cytoplasm] + 4.28009e-07 prot_P48015 [cytoplasm] + 4.28009e-07 prot_P09624 [cytoplasm] + 4.28009e-07 prot_P49095 [cytoplasm] => CO2 [mitochondrion] + S(8)-aminomethyldihydrolipoamide [mitochondrion]
   Genes: GCV3 [YAL044C] and GCV1 [YDR019C] and LPD1 [YFL018C] and GCV2 [YMR189W]

39. glycine-cleavage system (lipoamide) (No1) (r_0509No1)
   S(8)-aminomethyldihydrolipoamide [mitochondrion] + THF [mitochondrion] + 1.6898e-07 prot_P39726 [cytoplasm] + 1.6898e-07 prot_P48015 [cytoplasm] + 1.6898e-07 prot_P09624 [cytoplasm] + 1.6898e-07 prot_P49095 [cytoplasm] => 5,10-methylenetetrahydrofolate [mitochondrion] + ammonium [mitochondrion] + dihydrolipoamide [mitochondrion]
   Genes: GCV3 [YAL044C] and GCV1 [YDR019C] and LPD1 [YFL018C] and GCV2 [YMR189W]

40. glycine-cleavage complex (lipoylprotein) (No1) (r_0506No1)
   H+ [mitochondrion] + L-glycine [mitochondrion] + lipoylprotein [mitochondrion] + 1.6898e-07 prot_P39726 [cytoplasm] + 1.6898e-07 prot_P48015 [cytoplasm] + 1.6898e-07 prot_P09624 [cytoplasm] + 1.6898e-07 prot_P49095 [cytoplasm] => CO2 [mitochondrion] + S(8)-aminomethyldihydrolipoylprotein [mitochondrion]
   Genes: GCV3 [YAL044C] and GCV1 [YDR019C] and LPD1 [YFL018C] and GCV2 [YMR189W]

41. glycine-cleavage complex (lipoylprotein) (No1) (r_0507No1)
   S(8)-aminomethyldihydrolipoylprotein [mitochondrion] + THF [mitochondrion] + 1.6898e-07 prot_P39726 [cytoplasm] + 1.6898e-07 prot_P48015 [cytoplasm] + 1.6898e-07 prot_P09624 [cytoplasm] + 1.6898e-07 prot_P49095 [cytoplasm] => 5,10-methylenetetrahydrofolate [mitochondrion] + ammonium [mitochondrion] + dihydrolipoylprotein [mitochondrion]
   Genes: GCV3 [YAL044C] and GCV1 [YDR019C] and LPD1 [YFL018C] and GCV2 [YMR189W]

42. glycine-cleavage complex (lipoylprotein) (No1) (r_0508No1)
   dihydrolipoylprotein [mitochondrion] + NAD [mitochondrion] + 1.6898e-07 prot_P39726 [cytoplasm] + 1.6898e-07 prot_P48015 [cytoplasm] + 1.6898e-07 prot_P09624 [cytoplasm] + 1.6898e-07 prot_P49095 [cytoplasm] => H+ [mitochondrion] + lipoylprotein [mitochondrion] + NADH [mitochondrion]
   Genes: GCV3 [YAL044C] and GCV1 [YDR019C] and LPD1 [YFL018C] and GCV2 [YMR189W]

43. malate dehydrogenase (No1) (r_0713No1)
   (S)-malate [mitochondrion] + NAD [mitochondrion] + 1.45892e-06 prot_P17505 [cytoplasm] => H+ [mitochondrion] + NADH [mitochondrion] + oxaloacetate [mitochondrion]
   Genes: MDH1 [YKL085W]

44. malate dehydrogenase (reversible) (No1) (r_0713_REVNo1)
   H+ [mitochondrion] + NADH [mitochondrion] + oxaloacetate [mitochondrion] + 1.45892e-06 prot_P17505 [cytoplasm] => (S)-malate [mitochondrion] + NAD [mitochondrion]
   Genes: MDH1 [YKL085W]

45. malate dehydrogenase, cytoplasmic (No1) (r_0714No1)
   (S)-malate + NAD + 1.54321e-05 prot_P22133 => H+ + NADH + oxaloacetate  (cytoplasm)
   Genes: MDH2 [YOL126C]

46. malate dehydrogenase, cytoplasmic (reversible) (No1) (r_0714_REVNo1)
   H+ + NADH + oxaloacetate + 3.24128e-08 prot_P22133 => (S)-malate + NAD  (cytoplasm)
   Genes: MDH2 [YOL126C]

Genes: CIT3, ERG10, AGX1, CTT1, CTA1, ACO1, CIT1, CIT2, FDH1, GLN1, GCV3, GCV1, LPD1, GCV2, SHM2, SHM1, KGD2, KGD1, ICL1, MDH1, MDH2, MDH3, DAL7, MLS1, ICL2, BNA7, PDB1, PDA1, PDX1, LAT1